Lactobacillus rhamnosus LRHMDP3 (Tjmoutinho/Lactobacillus), a genome-scale metabolic model of Lacticaseibacillus rhamnosus LRHMDP3: subsystems with one or two reactions
The model file names no subsystems; reactions are grouped by the subsystem or pathway that their identifiers have in BiGG, VMH, KEGG or MetaCyc, so a group may be only a fragment of its pathway.

Biosynthesis of siderophore group nonribosomal peptides
1. Isochorismate pyruvate-hydrolase, EC 3.3.2.1
   H2O + Isochorismate → Pyruvate + 2,3-Dihydroxy-2,3-dihydrobenzoate  (cytosol)
   Genes: 1203259_._4_._peg_._1165

Limonene and pinene degradation
1. trans-2-Methyl-5-isopropylhexa-2,5-dienal dehydrogenase, EC 1.2.1.-
   H2O + NAD + trans-2-Methyl-5-isopropylhexa-2,5-dienal ⇌ NADH + 2 H+ + trans-2-Methyl-5-isopropylhexa-2,5-dienoic acid  (cytosol)
   Genes: 1203259_._4_._peg_._699
2. cis-2-Methyl-5-isopropylhexa-2,5-dienal dehydrogenase, EC 1.2.1.-
   H2O + NAD + cis-2-Methyl-5-isopropylhexa-2,5-dienal ⇌ NADH + 2 H+ + cis-2-Methyl-5-isopropylhexa-2,5-dienoic acid  (cytosol)
   Genes: 1203259_._4_._peg_._699

S-adenosyl-L-methionine cycle I
1. S-ribosylhomocysteine lyase, EC 4.4.1.21
   S-Ribosylhomocysteine → Homocysteine + 4-5-dihydroxy-2-3-pentanedione  (cytosol)
   Genes: 1203259_._4_._peg_._841

superpathway of purines degradation in plants
1. Guanosine aminohydrolase, EC 3.5.4.15
   H2O + H+ + Guanosine ⇌ NH3 + Xanthosine  (cytosol)
   Genes: 1203259_._4_._peg_._2686

glycerol-3-phosphate to cytochrome bo oxidase electron transfer
1. sn-glycerol 3-phosphate:ubiquinone-8 oxidoreductase, EC 1.1.5.3, 1.1.99.5
   Glycerol-3-phosphate + Ubiquinone-8 → Glycerone-phosphate + Ubiquinol-8  (cytosol)
   Genes: 1203259_._4_._peg_._947
2. anaerobic glycerol-3-phosphate dehydrogenase, EC 1.1.5.3, 1.1.99.5
   Glycerol-3-phosphate + 2-Demethylmenaquinone 8 → Glycerone-phosphate + 2-Demethylmenaquinol 8  (cytosol)
   Genes: 1203259_._4_._peg_._947

superpathway of (Kdo)2-lipid A biosynthesis
1. D-arabinose-5-phosphate aldose-ketose-isomerase, EC 5.3.1.13
   D-Arabinose5-phosphate ⇌ D-Ribulose5-phosphate  (cytosol)
   Genes: 1203259_._4_._peg_._1234

(aminomethyl)phosphonate degradation
1. diphosphate phosphohydrolase, EC 3.6.1.1
   H2O + PPi → 2 Phosphate + H+  (cytosol)
   Genes: 1203259_._4_._peg_._2926

beta-Alanine metabolism
1. N-Acetyl-beta-alanine amidohydrolase, EC 3.5.1.21
   H2O + N-Acetyl-beta-alanine ⇌ Acetate + beta-Alanine  (cytosol)
   Genes: 1203259_._4_._peg_._2315 or 1203259_._4_._peg_._2543
2. beta-alanyl-CoA ammonia-lyase (acryloyl-CoA-forming), EC 4.3.1.6
   beta-Alanyl-CoA ⇌ NH3 + Acrylyl-CoA  (cytosol)
   Genes: 1203259_._4_._peg_._1103

Phosphonate and phosphinate metabolism
1. CTP:ethanolamine-phosphate cytidylyltransferase, EC 2.7.7.14
   CTP + Ciliatine ⇌ PPi + H+ + CMPciliatine  (cytosol)
   Genes: 1203259_._4_._peg_._73

2-deoxy-D-glucose 6-phosphate degradation
1. 2-deoxy-D-gluconate 3-dehydrogenase, EC 1.1.1.125
   NAD + 2-Deoxy-D-gluconate ⇌ NADH + H+ + 3-Dehydro-2-deoxy-D-gluconate  (cytosol)
   Genes: 1203259_._4_._peg_._1233

pyruvate fermentation to opines
1. N-(D-1-carboxyethyl)-beta-alanine:NAD+ oxidoreductase (beta-alanine-forming), EC 1.5.1.26
   H2O + NAD + beta-Alanopine ⇌ NADH + Pyruvate + H+ + beta-Alanine  (cytosol)
   Genes: 1203259_._4_._peg_._315

Fatty Acid Degradation
1. Acetyl-CoA:acetyl-CoA C-acetyltransferase, EC 2.3.1.9
   2 Acetyl-CoA ⇌ CoA + Acetoacetyl-CoA  (cytosol)
   Genes: 1203259_._4_._peg_._2566 or 1203259_._4_._peg_._2566
2. primary_alcohol:NAD+ oxidoreductase, EC 1.1.1.1, 1.1.1.71
   NAD + 1-Alcohol ⇌ NADH + H+ + RCHO  (cytosol)
   Genes: 1203259_._4_._peg_._1249 or 1203259_._4_._peg_._2481

Steroid biosynthesis
1. rxn07312, EC 2.1.1.41
   S-Adenosyl-L-methionine + Cycloartenol ⇌ S-Adenosyl-homocysteine + H+ + 24-Methylenecycloartanol  (cytosol)
   Genes: 1203259_._4_._peg_._316
2. S-Adenosyl-L-methionine:zymosterol C-methyltransferase, EC 2.1.1.41
   S-Adenosyl-L-methionine + Zymosterol ⇌ S-Adenosyl-homocysteine + H+ + Fecosterol  (cytosol)
   Genes: 1203259_._4_._peg_._316

fructan biosynthesis
1. sucrose:sucrose 1'-beta-D-fructosyltransferase, EC 2.4.1.99
   2 Sucrose ⇌ D-Glucose + 1F-beta-D-Fructosylsucrose  (cytosol)
   Genes: 1203259_._4_._peg_._1154 or 1203259_._4_._peg_._2545

glycerol degradation I
1. glycerol transport in/out via diffusion reversible
   Glycerol [cytosol] ⇌ Glycerol [extracellular]
   Genes: 1203259_._4_._peg_._2452 or 1203259_._4_._peg_._948

citrate lyase activation
1. ATP:3'-dephospho-CoA 5-triphosphoribosyltransferase, EC 2.4.2.52, 2.7.8.25
   ATP + Dephospho-CoA ⇌ Adenine + 2'-(5''-triphosphoribosyl)-3'-dephospho-CoA  (cytosol)
   Genes: 1203259_._4_._peg_._546

Clavulanic acid biosynthesis
1. rxn03762, EC 2.5.1.66
   L-Arginine + Glyceraldehyde3-phosphate ⇌ Phosphate + H+ + L-N2-(2-Carboxyethyl)arginine  (cytosol)
   Genes: 1203259_._4_._peg_._1870

Aminobenzoate degradation
1. Acylamide aminohydrolase, EC 3.5.1.4
   H2O + Benzamide → NH3 + Benzoate  (cytosol)
   Genes: 1203259_._4_._peg_._563

Synthesis and degradation of ketone bodies
1. acetyl-CoA:acetoacetyl-CoA C-acetyltransferase (thioester-hydrolysing, carboxymethyl-forming), EC 2.3.3.10, 4.1.3.5
   H2O + Acetyl-CoA + Acetoacetyl-CoA → CoA + H+ + HMG-CoA  (cytosol)
   Genes: 1203259_._4_._peg_._2568

Arachidonic acid metabolism
1. Glutathione: 15-HPETE oxidoreductase, EC 1.11.1.9
   2 GSH + 15(S)-HPETE ⇌ H2O + Oxidized glutathione + 15(S)-HETE  (cytosol)
   Genes: 1203259_._4_._peg_._1512
2. Glutathione: 5-HPETE oxidoreductase, EC 1.11.1.9
   2 GSH + 5(S)-HPETE ⇌ H2O + Oxidized glutathione + 5-HETE  (cytosol)
   Genes: 1203259_._4_._peg_._1512

Ether lipid metabolism
1. rxn07261, EC 2.7.8.1
   CMP + 2 H+ + Plasmenylethanolamine ⇌ CDPethanolamine + 1-Alkenyl-2-acylglycerol  (cytosol)
   Genes: 1203259_._4_._peg_._432
2. CDPethanolamine:1-alkyl-2-acylglycerol ethanolaminephosphotransferase, EC 2.7.8.1
   CDPethanolamine + 1-Alkyl-2-acylglycerol ⇌ CMP + 2 H+ + 1-Alkyl-2-acylglycerophosphoethanolamine  (cytosol)
   Genes: 1203259_._4_._peg_._432

Lipoic acid metabolism
1. ATP:lipoate adenylyltransferase, EC 2.7.7.63
   ATP + Lipoate ⇌ PPi + Lipoyl-AMP  (cytosol)
   Genes: 1203259_._4_._peg_._284

succinoglycan biosynthesis
1. UDP galactose:undecaprenyl-phosphate galactose phosphotransferase, EC 2.7.8.6
   UDP-galactose + Undecaprenylphosphate ⇌ UMP + alpha-D-Galactosyl-diphosphoundecaprenol  (cytosol)
   Genes: 1203259_._4_._peg_._2616

Selenocompound metabolism
1. selenophosphate:L-seryl-tRNASec selenium transferase, EC 2.9.1.1
   H+ + Selenophosphate + L-Seryl-tRNA(Sec) ⇌ Phosphate + L-Selenocysteinyl-tRNA(Sec)  (cytosol)
   Genes: 1203259_._4_._peg_._1419 or 1203259_._4_._peg_._66

Ascorbate and aldarate metabolism
1. L-ascorbate 6-phosphate lactonase, EC 3.1.1.-
   H2O + L-Ascorbate 6-phosphate → 3-keto-L-gulonate-6-phosphate  (cytosol)
   Genes: 1203259_._4_._peg_._1196
2. rxn07493, EC 2.7.7.-, 2.7.7.69
   Phosphate + H+ + GDP-L-galactose ⇌ GDP + L-Galactose 1-phosphate  (cytosol)
   Genes: 1203259_._4_._peg_._319

Polycyclic aromatic hydrocarbon degradation
1. rxn03921, EC 1.2.1.-
   H2O + NAD + 1-Hydroxy-2-naphthaldehyde ⇌ NADH + 2 H+ + 1-Hydroxy-2-naphthoate  (cytosol)
   Genes: 1203259_._4_._peg_._699
2. 2-formylbenzoate:NAD+ oxidoreductase, EC 1.2.1.78
   H2O + NAD + o-Formylbenzoic acid ⇌ NADH + 2 H+ + Phthalate  (cytosol)
   Genes: 1203259_._4_._peg_._699

Lysine degradation
1. 6-Amino-2-oxohexanoate cyclation
   2-Oxo-6-aminocaproate → H2O + H+ + delta1-Piperideine-2-carboxylate  (cytosol)
2. N2-(D-1-carboxylethyl)-L-lysine:NADP+ oxidoreductase (L-lysine-forming), EC 1.5.1.16
   H2O + NADP + Lysopine ⇌ NADPH + Pyruvate + L-Lysine + H+  (cytosol)
   Genes: 1203259_._4_._peg_._2542

Flavone and flavonol biosynthesis
1. S-Adenosyl-L-methionine:5,7,4'-trihydroxyflavone 4'-O-methyltransferase, EC 2.1.1.75
   S-Adenosyl-L-methionine + Apigenin ⇌ S-Adenosyl-homocysteine + H+ + Acacetin  (cytosol)
   Genes: 1203259_._4_._peg_._1649

rubber biosynthesis
1. Farnesyl diphosphate:Isopentenyl diphosphate farnesyl cistransferase, EC 2.5.1.-
   Isopentenyldiphosphate + Farnesyldiphosphate → PPi + H+ + trans,trans,cis-Geranylgeranyl diphosphate  (cytosol)
   Genes: 1203259_._4_._peg_._180

Nitrogen metabolism
1. nitrite:NADP+ oxidoreductase, EC 1.7.1.2, 1.7.1.3
   H2O + NADP + Nitrite ⇌ NADPH + H+ + Nitrate  (cytosol)
   Genes: 1203259_._4_._peg_._1495

sophoraflavanone G biosynthesis
1. dimethylallyl-diphosphate:leachianone-G 2''-dimethylallyltransferase, EC 2.5.1.71
   DMAPP + Leachianone G ⇌ PPi + H+ + Sophoraflavanone G  (cytosol)
   Genes: 1203259_._4_._peg_._104

galactitol degradation
1. galactitol-1-phosphate:NAD+ oxidoreductase, EC 1.1.1.251
   NAD + Galactitol 1-phosphate ⇌ NADH + L-Tagatose 6-phosphate  (cytosol)
   Genes: 1203259_._4_._peg_._1192

glycerol degradation V
1. Phosphoenolpyruvate:glycerone phosphotransferase, EC 2.7.1.121
   Phosphoenolpyruvate + Glycerone ⇌ Pyruvate + Glycerone-phosphate  (cytosol)
   Genes: 1203259_._4_._peg_._1067 or 1203259_._4_._peg_._1067 or 1203259_._4_._peg_._1066 or 1203259_._4_._peg_._1065

heterolactic fermentation
1. rxn11040, EC 1.1.1.343, 1.1.1.44
   NAD + 6-Phospho-D-gluconate ⇌ NADH + CO2 + D-Ribulose5-phosphate  (cytosol)
   Genes: 1203259_._4_._peg_._2655 or 1203259_._4_._peg_._79

ATP biosynthesis
1. F(1)-ATPase, EC 3.6.3.14, 7.1.2.2
   ADP [cytosol] + Phosphate [cytosol] + 4 H+ [extracellular] ⇌ H2O [cytosol] + ATP [cytosol] + 3 H+ [cytosol]
   Genes: 1203259_._4_._peg_._536 and 1203259_._4_._peg_._537 and 1203259_._4_._peg_._539 and 1203259_._4_._peg_._540 and 1203259_._4_._peg_._541

D-Alanine metabolism
1. alanine racemase, EC 5.1.1.1
   L-Alanine ⇌ D-Alanine  (cytosol)
   Genes: (1203259_._4_._peg_._1723 or 1203259_._4_._peg_._1879) or 1203259_._4_._peg_._2672
2. D-AlanineD-Alanine ligase (ADP-forming), EC 6.3.2.4
   ATP + 2 D-Alanine → ADP + Phosphate + H+ + Ala-Ala  (cytosol)

Lipopolysaccharide biosynthesis
1. CTP:3-deoxy-D-manno-octulosonate cytidylyltransferase, EC 2.7.7.38
   CTP + KDO → PPi + H+ + CMP-KDO  (cytosol)
   Genes: 1203259_._4_._peg_._181

superpathway of methylglyoxal degradation
1. D-lactate dehydrogenase, EC 1.1.-.-, 1.1.2.4, 1.1.5.-
   D-Lactate + Ubiquinone-8 → Pyruvate + Ubiquinol-8  (cytosol)
   Genes: 1203259_._4_._peg_._1596 or 1203259_._4_._peg_._747

aerobic respiration I (cytochrome c)
1. dihydronicotinamide adenine dinucleotide-coenzyme Q reductase, EC 1.6.5.2, 1.6.5.3, 1.6.5.9
   NADH + H+ + Ubiquinone-8 → NAD + Ubiquinol-8  (cytosol)
   Genes: 1203259_._4_._peg_._1867

dibenzothiophene desulfurization
1. 2'-hydroxybiphenyl-2-sulfinate sulfohydrolase, EC 3.13.1.3
   H2O + 2'-Hydroxybiphenyl-2-sulfinate ⇌ Sulfite + 2-Biphenylol  (cytosol)
   Genes: 1203259_._4_._peg_._1246

lactose degradation II
1. 3-Ketolactose galactohydrolase, EC 3.2.1.23
   H2O + 3-Ketolactose ⇌ beta-D-Glucose + 3-Keto-beta-D-galactose  (cytosol)
   Genes: 1203259_._4_._peg_._2316

Carotenoid biosynthesis
1. violaxanthin-neoxanthin isomerase (epoxide-opening), EC 5.3.99.9
   Violaxanthin ⇌ Neoxanthin  (cytosol)
   Genes: 1203259_._4_._peg_._1619 or 1203259_._4_._peg_._2155
2. violaxanthin-neoxanthin isomerase (epoxide-opening), EC 5.3.99.9
   9'-cis-Neoxanthin ⇌ 9-cis-Violaxanthin  (cytosol)
   Genes: 1203259_._4_._peg_._1619 or 1203259_._4_._peg_._2155

Cyanoamino acid metabolism
1. (Z)-phenylacetaldehyde-oxime hydro-lyase, EC 4.99.1.7
   (Z)-Phenylacetaldehyde oxime ⇌ H2O + Benzyl cyanide  (cytosol)
   Genes: 1203259_._4_._peg_._1723 or 1203259_._4_._peg_._1879

ophiobolin F biosynthesis
1. geranylgeranyl-diphosphate:isopentenyl-diphosphate transtransferase, EC 2.5.1.81
   Isopentenyldiphosphate + Geranylgeranyl diphosphate → PPi + H+ + pendp  (cytosol)
   Genes: (1203259_._4_._peg_._1584 or 1203259_._4_._peg_._2744) or 1203259_._4_._peg_._2745

Metabolism of xenobiotics by cytochrome P450
1. Trichloroethanol:NAD+ oxidoreductase, EC 1.1.1.1
   NADH + H+ + Chloral hydrate ⇌ H2O + NAD + Trichloroethanol  (cytosol)
   Genes: 1203259_._4_._peg_._1249 or 1203259_._4_._peg_._2481

Glycosphingolipid biosynthesis - ganglio series
1. CMP-N-acetylneuraminate:alpha-N-acetylneuraminyl-2,3-beta-D-galactoside alpha-2,8-N-acetylneuraminyltransferase, EC 2.4.99.8
   CMP-N-acetylneuraminate + GM3 ⇌ CMP + H+ + GD3  (cytosol)
   Genes: 1203259_._4_._peg_._125
2. D-Galactosyl-N-acetyl-D-galactosaminyl-(N-acetylneuraminyl)-D- galactosyl-D-glucosylceramide galactohydrolase, EC 3.2.1.23
   H2O + GM1 ⇌ Galactose + GM2  (cytosol)
   Genes: 1203259_._4_._peg_._2316

Benzoate degradation
1. 4-Carboxymuconolactone carboxy-lyase, EC 4.1.1.44
   H+ + 4-Carboxymuconolactone → CO2 + 3-oxoadipate-enol-lactone  (cytosol)
   Genes: 1203259_._4_._peg_._490 or 1203259_._4_._peg_._491
2. 4-hydroxybenzoate,NADH:oxygen oxidoreductase (1-hydroxylating, decarboxylating), EC 1.14.13.64
   H2O + NAD + CO2 + Quinol → NADH + O2 + 2 H+ + 4-Hydroxybenzoate  (cytosol)

long-chain fatty acid activation
1. acyl-coenzyme A ligase, EC 6.2.1.3
   ATP + CoA + ocdca → PPi + AMP + H+ + strcoa  (cytosol)
   Genes: 1203259_._4_._peg_._2396
2. acyl-coenzyme A ligase, EC 6.2.1.3
   ATP + CoA + Myristic acid → PPi + AMP + H+ + Myristoyl-CoA  (cytosol)
   Genes: 1203259_._4_._peg_._2396

vicianin bioactivation
1. rxn02604, EC 3.2.1.119
   Mandelonitrile + Vicianose ⇌ H2O + (R)-Vicianin  (cytosol)
   Genes: 1203259_._4_._peg_._1228

L-lysine biosynthesis V
1. rxn04658, EC 1.2.1.-
   NADPH + H+ + N2-Acetyl-L-aminoadipyl-delta-phosphate → NADP + Phosphate + N2-Acetyl-L-aminoadipate semialdehyde  (cytosol)
   Genes: 1203259_._4_._peg_._699

superpathway of cytosolic glycolysis (plants), pyruvate dehydrogenase and TCA cycle
1. 2-Oxoglutarate dehydrogenase complex, EC 1.2.1.M9, 1.2.4.2, 1.8.1.4
   NAD + CoA + 2-Oxoglutarate ⇌ NADH + CO2 + Succinyl-CoA  (cytosol)
   Genes: 1203259_._4_._peg_._1050

Drug metabolism - other enzymes
1. 5-fluorouridine monophosphate:diphosphate phospho-alpha-D-ribosyl-transferase, EC 2.4.2.10
   PRPP + 5-FU ⇌ PPi + 5-Fluorouridine monophosphate  (cytosol)
   Genes: 1203259_._4_._peg_._2897
2. 5'-deoxy-5-fluorocytidine aminohydrolase, EC 3.5.4.5
   H2O + H+ + 5'-Deoxy-5-fluorocytidine ⇌ NH3 + Doxifluridine  (cytosol)
   Genes: 1203259_._4_._peg_._122

Styrene degradation
1. AMID5, EC 3.5.1.4
   H2O + Acrylamide → NH3 + Acrylate  (cytosol)
   Genes: 1203259_._4_._peg_._563

C5-Branched dibasic acid metabolism
1. methyloxaloacetate carboxy-lyase (2-oxobutanoate-forming), EC 4.1.1.3
   CO2 + 2-Oxobutyrate ⇌ H+ + Methyloxaloacetate  (cytosol)
   Genes: 1203259_._4_._peg_._265
2. (3S)-citramalyl-CoA hydro-lyase (itaconyl-CoA-forming), EC 4.2.1.56
   L-Citramalyl-CoA ⇌ H2O + Itaconyl-CoA  (cytosol)
   Genes: 1203259_._4_._peg_._1276

Tyrosine metabolism
1. 4-Hydroxyphenylpyruvate:oxygen oxidoreductase (decarboxylating), EC 1.2.3.13
   O2 + 2 p-hydroxyphenylpyruvate ⇌ 2 CO2 + 2 4-Hydroxyphenylacetate  (cytosol)
   Genes: 1203259_._4_._peg_._1612 or 1203259_._4_._peg_._2570
2. 3,4-Dihydroxyphenylethyleneglycol:NAD+ oxidoreductase, EC 1.1.1.1
   NAD + 3,4-Dihydroxyphenylethyleneglycol ⇌ NADH + H+ + 3,4-Dihydroxymandelaldehyde  (cytosol)
   Genes: 1203259_._4_._peg_._1249 or 1203259_._4_._peg_._2481

sedoheptulose bisphosphate bypass
1. ATP:Sedoheptulose 7-phosphate 1-phosphotransferase, EC 2.7.1.11
   ATP + Sedoheptulose7-phosphate ⇌ ADP + H+ + Sedoheptulose 1,7-bisphosphate  (cytosol)
   Genes: 1203259_._4_._peg_._340 or 1203259_._4_._peg_._499

pentose phosphate pathway (oxidative branch) I
1. D-glucose-6-phosphate:NADP+ 1-oxidoreductase, EC 1.1.1.363, 1.1.1.49
   NADP + D-glucose-6-phosphate ⇌ NADPH + H+ + 6-phospho-D-glucono-1-5-lactone  (cytosol)
   Genes: 1203259_._4_._peg_._2479

2'-deoxymugineic acid phytosiderophore biosynthesis
1. S-adenosyl-L-methionine:S-adenosyl-L-methionine 3-amino-3-carboxypropyltransferase, EC 2.5.1.43
   3 S-Adenosyl-L-methionine ⇌ 4 H+ + 3 5-Methylthioadenosine + Nicotianamine  (cytosol)
   Genes: 1203259_._4_._peg_._1013

superpathway of pentose and pentitol degradation
1. D-Arabinonate hydro-lyase, EC 4.2.1.5
   D-Arabinonate ⇌ H2O + 2-Dehydro-3-deoxy-D-xylonate  (cytosol)
   Genes: 1203259_._4_._peg_._1070

superpathway of chorismate metabolism
1. 1,4-dihydroxy-2-naphthoate octaprenyltransferase, EC 2.5.1.74
   1-4-Dihydroxy-2-naphthoate + Farnesylfarnesylgeraniol → CO2 + PPi + 2-Demethylmenaquinol 8  (cytosol)
2. S-adenosylmethione:2-demthylmenaquinole methyltransferase (menaquinone 8), EC 2.1.1.163
   S-Adenosyl-L-methionine + 2-Demethylmenaquinol 8 → S-Adenosyl-homocysteine + H+ + Menaquinol 8  (cytosol)

L-leucine degradation I
1. 4-methyl-2-oxopentanoate:NAD+ oxidoreductase (CoA-mehtylpropanoylating), EC 1.2.1.25
   NAD + CoA + 4MOP → NADH + CO2 + Isovaleryl-CoA  (cytosol)

L-isoleucine degradation I
1. (S)-3-methyl-2-oxopentanoate:NAD+ 2-oxidoreductase (CoA-methylbutanoylating), EC 1.2.1.-, 1.2.1.25
   NAD + CoA + 3MOP → NADH + CO2 + 2-Methylbutyryl-CoA  (cytosol)

enterobacterial common antigen biosynthesis
1. UDP-N-acetyl-D-glucosamine:undecaprenyl-phosphate N-acetyl-D-glucosamine phosphotransferase, EC 2.7.8.33
   UDP-N-acetylglucosamine + Undecaprenylphosphate → UMP + Undecaprenyl diphospho N-acetyl-glucosamine  (cytosol)

poly(ribitol phosphate) wall teichoic acid biosynthesis I (B. subtilis)
1. UDP-N-acetyl-D-mannosamine:N-acetyl-beta-D-glucosaminyldiphosphoundecaprenol beta-1,4-N-acetylmannosaminyltransferase, EC 2.4.1.187
   UDP-N-acetyl-D-mannosamine + Undecaprenyl diphospho N-acetyl-glucosamine → UDP + N-Acetyl-beta-D-mannosaminyl-1,4-N-acetyl-D- glucosaminyldiphosphoundecaprenol  (cytosol)